Citrate cycle (TCA cycle) in an organism or community that the file does not name
Subsystem of 699035.5.PATRIC.KEGGprot.bhi (csbl/cdifficile_diet_interactions), a genome-scale metabolic model of an organism or community that the file does not name. It holds 5 reactions and 6 genes.
The model file names no subsystems; reactions are grouped by the subsystem or pathway that their identifiers have in BiGG, VMH, KEGG or MetaCyc, so a group may be only a fragment of its pathway.
Gene identifiers with a prefix, such as gfe:Gferi_05280, appear to be sequence matches in KEGG and can belong to other species.

1. Complex_II, EC 1.3.5.1
   Succinate + Q <-> QH2 + Fumarate  (cytosol)
   Genes: gfe:Gferi_05280 or crs:FQB35_04300

2. Fumarate Hydratase, EC 4.2.1.2
   L-Malate <-> H2O + Fumarate  (cytosol)
   Genes: cdf:CD630_10040 or cdf:CD630_10030

3. Pyruvic Carboxylase, EC 6.4.1.1
   ATP + Pyruvate + H2CO3 -> ADP + Phosphate + Oxaloacetate + H+  (cytosol)
   Genes: cdf:CD630_00210

4. Aconitate Hydratase, EC 4.2.1.3, 4.2.1.4
   Citrate <-> H2O + cis-Aconitate  (cytosol)
   Genes: cdf:CD630_08330

5. Aconitate Hydratase, Cytoplasmic, Putative / Citrate Hydro-Lyase/Aconitase, Putative, EC 4.2.1.3
   cis-Aconitate + H2O <-> Isocitrate  (cytosol)
   Genes: cdf:CD630_08330